Synechocystis sp. PCC 6803 (krotlkpt/syn6803): Nucleotide Metabolism
Organism: Synechocystis sp. PCC 6803
3 reactions and 2 genes.
The model file names no subsystems; reactions are grouped by the subsystem or pathway that their identifiers have in BiGG, VMH, KEGG or MetaCyc, so a group may be only a fragment of its pathway.

1. Nucleoside triphosphate pyrophosphorylase (gtp), EC 3.6.1.66
   GTP + H2O -> GMP + Diphosphate + H+  (cytosol)
   Genes: sll1005
   KEGG R00426; MetaNetX MNXR188543

2. Nucleoside triphosphate pyrophosphorylase (xtp), EC 3.6.1.66
   XTP + H2O -> Xanthosine 5'-phosphate + Diphosphate + H+  (cytosol)
   Genes: slr0402
   KEGG R02720; MetaNetX MNXR188541

3. Nucleoside triphosphate pyrophosphorylase (utp), EC 3.6.1.66
   UTP + H2O -> UMP + Diphosphate + H+  (cytosol)
   Genes: sll1005
   KEGG R00662; MetaNetX MNXR188547